Lreu_draft_3_refined_part02 (Lactobacillus_reuteri_MM41A_GEM): Glycerolipid metabolism
Organism: Limosilactobacillus reuteri
3 reactions and 9 genes.
The model file names no subsystems; reactions are grouped by the subsystem or pathway that their identifiers have in BiGG, VMH, KEGG or MetaCyc, so a group may be only a fragment of its pathway.

1. alcohol dehydrogenase (D-glyceraldehyde to glycerol, NADP) (ALCD19y), EC 1.1.1.2, 1.1.1.21, 1.1.1.372
   D-Glyceraldehyde + H+ + Nicotinamide adenine dinucleotide phosphate - reduced ⇌ Glycerol + Nicotinamide adenine dinucleotide phosphate  (cytosol)
   Genes: MBLCLPDI_02098

2. glycerol dehydratase (GLYCDH), EC 4.2.1.30
   Glycerol ⇌ 3-Hydroxypropanal + H2O  (cytosol)
   Genes: MBLCLPDI_01901 or MBLCLPDI_01897 or MBLCLPDI_01905 or MBLCLPDI_01900 or MBLCLPDI_01904 or MBLCLPDI_01902 or MBLCLPDI_01903

3. aldehyde dehydrogenase (D-glyceraldehyde, NAD) (GLYALDDr), EC 1.2.1.3
   D-Glyceraldehyde + H2O + Nicotinamide adenine dinucleotide → (R)-Glycerate + 2 H+ + Nicotinamide adenine dinucleotide - reduced  (cytosol)
   Genes: MBLCLPDI_00350

Genes: MBLCLPDI_02098, MBLCLPDI_00350, MBLCLPDI_01901, MBLCLPDI_01897, MBLCLPDI_01905, MBLCLPDI_01900, MBLCLPDI_01904, MBLCLPDI_01902, MBLCLPDI_01903